One subsystem of 34062.31 (emmamglass/Bacterial_Pathogens_GENRE_Database), a genome-scale metabolic model of Faucicola osloensis: 12 reactions and 11 genes.
The model file names no subsystems; reactions are grouped by the subsystem or pathway that their identifiers have in BiGG, VMH, KEGG or MetaCyc, so a group may be only a fragment of its pathway.
Identifiers like mos:AXE82_04480 are KEGG genes, often of other species, which seem to stand in for this genome's matching genes.

- trans-2-Methyl-5-isopropylhexa-2,5-dienoyl-CoA + H2O ⇌ 3-Hydroxy-2,6-dimethyl-5-methylene-heptanoyl-CoA in the cytosol. trans-2-Methyl-5-isopropylhexa-2,5-dienoyl-CoA hydro-lyase (EC 4.2.1.17), encoded by mos:AXE82_04480 or mos:AXE82_04820 or pspg:AK823_06965 or mcht:MCHIJ_42380.
- cis-2-Methyl-5-isopropylhexa-2,5-dienoyl-CoA + H2O ⇌ 3-Hydroxy-2,6-dimethyl-5-methylene-heptanoyl-CoA in the cytosol. cis-2-Methyl-5-isopropylhexa-2,5-dienoyl-CoA hydro-lyase (EC 4.2.1.17), encoded by mos:AXE82_04480 or mos:AXE82_04820 or pspg:AK823_06965 or mcht:MCHIJ_42380.
- O2 + (+)-Limonene + NADPH + H+ → Limonene oxide + H2O + NADP in the cytosol. limonene,NADPH:oxygen oxidoreductase (EC 1.14.13.107), encoded by phb:HYN04_12230.
- Limonene + NADH + O2 + H+ → (4S)-Limonene-1,2-epoxide + H2O + NAD in the cytosol. (S)-limonene,NADH:oxygen oxidoreductase (EC 1.14.13.107), encoded by phb:HYN04_12230.
- NADH + O2 + H+ + (+)-Limonene → H2O + NAD + Limonene oxide in the cytosol. Limonene 1,2-Monooxygenase (EC 1.14.13.107), encoded by phb:HYN04_12230.
- NADPH + O2 + H+ + Limonene → H2O + NADP + (4S)-Limonene-1,2-epoxide in the cytosol. (S)-limonene,NADPH:oxygen oxidoreductase (EC 1.14.13.107), encoded by phb:HYN04_12230.
- Perillyl alcohol + NAD ⇌ Perillaldehyde + NADH + H+ in the cytosol. Perillyl-alcohol:NAD+ oxidoreductase (EC 1.1.1.144), encoded by ag:AAC25032.
- H2O + NAD + Perillaldehyde ⇌ Perillic acid + NADH + 2 H+ in the cytosol. Aldehyde:NAD+ oxidoreductase (EC 1.2.1.3), encoded by bxe:Bxe_A0172 or sld:T261_0279.
- (4S,7R)-4-Isopropenyl-7-methyl-2-oxo-oxepanone + H2O → (3S)-6-Hydroxy-3-isopropenyl-heptanoate + H+ in the cytosol. 4-isopropenyl-7-methyloxepan-2-one lactonohydrolase (EC 3.1.1.83), encoded by aid:CTZ23_00565 or mkm:Mkms_1536 or lmoi:VV02_16325.
- (3S,6S)-6-Isopropenyl-3-methyl-2-oxo-oxepanone → (5S)-6-Hydroxy-5-isopropenyl-2-methylhexanoate in the cytosol. Monoterpene Epsilon-Lactone Hydrolase (EC 3.1.1.83), encoded by aid:CTZ23_00565 or mkm:Mkms_1536 or lmoi:VV02_16325.
- (4R,7R)-4-Isopropenyl-7-methyl-2-oxo-oxepanone → (3R)-6-Hydroxy-3-isopropenyl-heptanoate in the cytosol. Monoterpene Epsilon-Lactone Hydrolase (EC 3.1.1.83), encoded by aid:CTZ23_00565 or mkm:Mkms_1536 or lmoi:VV02_16325.
- (3S,6R)-6-Isopropenyl-3-methyl-2-oxo-oxepanone → (5R)-6-Hydroxy-5-isopropenyl-2-methylhexanoate in the cytosol. Isopropenylmethyloxepan-2-One Lactonohydrolase (EC 3.1.1.83), encoded by aid:CTZ23_00565 or mkm:Mkms_1536 or lmoi:VV02_16325.

Subsystem: Limonene and pinene degradation